A KEGG organism pathway
Organism: Faecalibacterium duncaniae JCM 31915 (Prokaryotes > Bacteria > Clostridia > Faecalibacterium)
The steps and any description are KEGG's general ones. This genome's genes are matched to them by orthology.

[Reaction sequence 1 (genes listed for only part of it)]
Step 1: 5-Phospho-alpha-D-ribose 1-diphosphate + L-Glutamine => 5-Phosphoribosylamine. 5-Phosphoribosylamine + Diphosphate + L-Glutamate <=> L-Glutamine + 5-Phospho-alpha-D-ribose 1-diphosphate + H2O (R01072, EC 2.4.2.14). Catalysed by amidophosphoribosyltransferase: GXM22_05195.
Step 2: 5-Phosphoribosylamine => 5'-Phosphoribosylglycinamide. ATP + 5-Phosphoribosylamine + Glycine <=> ADP + Orthophosphate + 5'-Phosphoribosylglycinamide (R04144, EC 6.3.4.13). Catalysed by phosphoribosylamine---glycine ligase: purD (GXM22_05220).
Step 3: 5'-Phosphoribosylglycinamide => 5'-Phosphoribosyl-N-formylglycinamide. 10-Formyltetrahydrofolate + 5'-Phosphoribosylglycinamide <=> Tetrahydrofolate + 5'-Phosphoribosyl-N-formylglycinamide (R04325, EC 2.1.2.2). Catalysed by phosphoribosylglycinamide formyltransferase 1: GXM22_05205.
Step 4: 5'-Phosphoribosyl-N-formylglycinamide => 2-(Formamido)-N1-(5'-phosphoribosyl)acetamidine. ATP + 5'-Phosphoribosyl-N-formylglycinamide + L-Glutamine + H2O <=> ADP + Orthophosphate + 2-(Formamido)-N1-(5'-phosphoribosyl)acetamidine + L-Glutamate (R04463, EC 6.3.5.3). Catalysed by phosphoribosylformylglycinamidine synthase: GXM22_05225.
Step 5: 2-(Formamido)-N1-(5'-phosphoribosyl)acetamidine => Aminoimidazole ribotide. ATP + 2-(Formamido)-N1-(5'-phosphoribosyl)acetamidine <=> ADP + Orthophosphate + Aminoimidazole ribotide (R04208, EC 6.3.3.1). Catalysed by phosphoribosylformylglycinamidine cyclo-ligase: GXM22_05200.
Step 6: Aminoimidazole ribotide => 5-Carboxyamino-1-(5-phospho-D-ribosyl)imidazole. Reaction R07404. No gene is listed for this step.
Step 7: 5-Carboxyamino-1-(5-phospho-D-ribosyl)imidazole <=> 1-(5-Phospho-D-ribosyl)-5-amino-4-imidazolecarboxylate (R07405, EC 5.4.99.18). Catalysed by 5-(carboxyamino)imidazole ribonucleotide mutase: purE (GXM22_05190).
Step 8: 1-(5-Phospho-D-ribosyl)-5-amino-4-imidazolecarboxylate <=> 1-(5'-Phosphoribosyl)-5-amino-4-(N-succinocarboxamide)-imidazole. ATP + 1-(5-Phospho-D-ribosyl)-5-amino-4-imidazolecarboxylate + L-Aspartate <=> ADP + Orthophosphate + 1-(5'-Phosphoribosyl)-5-amino-4-(N-succinocarboxamide)-imidazole (R04591, EC 6.3.2.6). Catalysed by phosphoribosylaminoimidazole-succinocarboxamide synthase: GXM22_02410.
Step 9: 1-(5'-Phosphoribosyl)-5-amino-4-(N-succinocarboxamide)-imidazole <=> 1-(5'-Phosphoribosyl)-5-amino-4-imidazolecarboxamide. 1-(5'-Phosphoribosyl)-5-amino-4-(N-succinocarboxamide)-imidazole <=> Fumarate + 1-(5'-Phosphoribosyl)-5-amino-4-imidazolecarboxamide (R04559, EC 4.3.2.2). Catalysed by adenylosuccinate lyase: GXM22_05230.
Step 10: 1-(5'-Phosphoribosyl)-5-amino-4-imidazolecarboxamide => 1-(5'-Phosphoribosyl)-5-formamido-4-imidazolecarboxamide. 10-Formyltetrahydrofolate + 1-(5'-Phosphoribosyl)-5-amino-4-imidazolecarboxamide <=> Tetrahydrofolate + 1-(5'-Phosphoribosyl)-5-formamido-4-imidazolecarboxamide (R04560, EC 2.1.2.3). Catalysed by phosphoribosylaminoimidazolecarboxamide formyltransferase / IMP cyclohydrolase: GXM22_05215.
Step 11: 1-(5'-Phosphoribosyl)-5-formamido-4-imidazolecarboxamide <=> IMP. IMP + H2O <=> 1-(5'-Phosphoribosyl)-5-formamido-4-imidazolecarboxamide (R01127, EC 3.5.4.10). Catalysed by phosphoribosylaminoimidazolecarboxamide formyltransferase / IMP cyclohydrolase: GXM22_05215; IMP cyclohydrolase: GXM22_05210.

[Reaction sequence 2 (genes listed for only part of it)]
Step 1: IMP => Xanthosine 5'-phosphate. IMP + NAD+ + H2O <=> Xanthosine 5'-phosphate + NADH + H+ (R01130, EC 1.1.1.205). Catalysed by IMP dehydrogenase: GXM22_07305.
Step 2: Xanthosine 5'-phosphate => GMP. ATP + Xanthosine 5'-phosphate + Ammonia <=> AMP + Diphosphate + GMP (R01230, EC 6.3.5.2). Catalysed by GMP synthase (glutamine-hydrolysing): guaA (GXM22_10030). Alternatively: ATP + Xanthosine 5'-phosphate + L-Glutamine + H2O <=> AMP + Diphosphate + GMP + L-Glutamate (R01231, EC 6.3.5.2). Catalysed by GMP synthase (glutamine-hydrolysing): guaA.
Step 3: GMP <=> GDP. ATP + GMP <=> ADP + GDP (R00332, EC 2.7.4.8). Catalysed by guanylate kinase: gmk (GXM22_06920).
Step 4: GDP <=> GTP. Reaction R00330. No gene is listed for this step.

[Reaction sequence 3 (genes listed for only part of it)]
Step 1: IMP => N6-(1,2-Dicarboxyethyl)-AMP. GTP + IMP + L-Aspartate <=> GDP + Orthophosphate + N6-(1,2-Dicarboxyethyl)-AMP (R01135, EC 6.3.4.4). Catalysed by adenylosuccinate synthase: GXM22_12980.
Step 2: N6-(1,2-Dicarboxyethyl)-AMP => AMP. N6-(1,2-Dicarboxyethyl)-AMP <=> Fumarate + AMP (R01083, EC 4.3.2.2). Catalysed by adenylosuccinate lyase: GXM22_05230.
Step 3: AMP <=> ADP. ATP + AMP <=> 2 ADP (R00127, EC 2.7.4.3). Catalysed by adenylate kinase: GXM22_13370.
Step 4: ADP <=> ATP. Reaction R00331. No gene is listed for this step.

[Reaction sequence 4 (genes listed for only part of it)]
Step 1: GMP => Guanosine. GMP + H2O <=> Guanosine + Orthophosphate (R01227, EC 3.1.3.5). Catalysed by 5'-nucleotidase / UDP-sugar diphosphatase: GXM22_06780, GXM22_12465.
Step 2: Guanosine <=> Guanine. Guanosine + Orthophosphate <=> Guanine + alpha-D-Ribose 1-phosphate (R02147, EC 2.4.2.1). Catalysed by purine-nucleoside phosphorylase: deoD (GXM22_10770).
Step 3: Guanine => Xanthine. Reaction R01676. No gene is listed for this step.
Step 4: Xanthine => Urate. Reaction R02103 or R02107. No gene is listed for this step.

[Further reactions]
* IMP => Inosine. IMP + H2O <=> Inosine + Orthophosphate (R01126, EC 3.1.3.5). Catalysed by 5'-nucleotidase / UDP-sugar diphosphatase: GXM22_06780, GXM22_12465.
* AMP => Adenosine. AMP + H2O <=> Adenosine + Orthophosphate (R00183, EC 3.1.3.5). Catalysed by 5'-nucleotidase / UDP-sugar diphosphatase: GXM22_06780, GXM22_12465.
* Inosine <=> Hypoxanthine. Inosine + Orthophosphate <=> Hypoxanthine + alpha-D-Ribose 1-phosphate (R01863, EC 2.4.2.1). Catalysed by purine-nucleoside phosphorylase: deoD.
* D-Ribose 5-phosphate => 5-Phospho-alpha-D-ribose 1-diphosphate. ATP + D-Ribose 5-phosphate <=> AMP + 5-Phospho-alpha-D-ribose 1-diphosphate (R01049, EC 2.7.6.1). Catalysed by ribose-phosphate pyrophosphokinase: GXM22_02945.
* 1-(5'-Phosphoribosyl)-5-amino-4-imidazolecarboxamide <=> 5-Amino-4-imidazolecarboxyamide. 1-(5'-Phosphoribosyl)-5-amino-4-imidazolecarboxamide + Diphosphate <=> 5-Amino-4-imidazolecarboxyamide + 5-Phospho-alpha-D-ribose 1-diphosphate (R04378, EC 2.4.2.7). Catalysed by adenine phosphoribosyltransferase: GXM22_04920.
* Adenine => Hypoxanthine. Adenine + H2O <=> Hypoxanthine + Ammonia (R01244, EC 3.5.4.2). Catalysed by adenine deaminase: ade (GXM22_05585).
* Hypoxanthine => IMP. IMP + Diphosphate <=> Hypoxanthine + 5-Phospho-alpha-D-ribose 1-diphosphate (R01132, EC 2.4.2.8). Catalysed by hypoxanthine phosphoribosyltransferase: hpt (GXM22_09440).
* Adenine <=> Deoxyadenosine. Deoxyadenosine + Orthophosphate <=> Adenine + 2-Deoxy-D-ribose 1-phosphate (R02557, EC 2.4.2.1). Catalysed by purine-nucleoside phosphorylase: deoD.
* dAMP <=> dADP. ATP + dAMP <=> ADP + dADP (R01547, EC 2.7.4.3). Catalysed by adenylate kinase: GXM22_13370.
* dAMP <=> Deoxyadenosine. dAMP + H2O <=> Deoxyadenosine + Orthophosphate (R02088, EC 3.1.3.5). Catalysed by 5'-nucleotidase / UDP-sugar diphosphatase: GXM22_06780, GXM22_12465.
* Deoxyinosine <=> Hypoxanthine. Deoxyinosine + Orthophosphate <=> Hypoxanthine + 2-Deoxy-D-ribose 1-phosphate (R02748, EC 2.4.2.1). Catalysed by purine-nucleoside phosphorylase: deoD.
* AMP <=> Adenine. AMP + Diphosphate <=> Adenine + 5-Phospho-alpha-D-ribose 1-diphosphate (R00190, EC 2.4.2.7). Catalysed by adenine phosphoribosyltransferase: GXM22_04920.
* Adenosine <=> Adenine. Adenosine + Orthophosphate <=> Adenine + alpha-D-Ribose 1-phosphate (R01561, EC 2.4.2.1). Catalysed by purine-nucleoside phosphorylase: deoD.
* Xanthine => Xanthosine 5'-phosphate. Xanthosine 5'-phosphate + Diphosphate <=> Xanthine + 5-Phospho-alpha-D-ribose 1-diphosphate (R02142, EC 2.4.2.22, 2.4.2.8). Catalysed by hypoxanthine phosphoribosyltransferase: hpt; xanthine phosphoribosyltransferase: GXM22_03570.
* Xanthosine 5'-phosphate => Xanthosine. Xanthosine 5'-phosphate + H2O <=> Xanthosine + Orthophosphate (R02719, EC 3.1.3.5). Catalysed by 5'-nucleotidase / UDP-sugar diphosphatase: GXM22_06780, GXM22_12465.
* Xanthosine <=> Xanthine. Xanthosine + Orthophosphate <=> Xanthine + alpha-D-Ribose 1-phosphate (R02297, EC 2.4.2.1). Catalysed by purine-nucleoside phosphorylase: deoD.
* ATP => AMP. ATP + H2O <=> AMP + Diphosphate (R00087, EC 3.6.1.9). Catalysed by nucleoside triphosphate diphosphatase: GXM22_05020.
* ATP => 3',5'-Cyclic AMP. ATP <=> 3',5'-Cyclic AMP + Diphosphate (R00089, EC 4.6.1.1). Catalysed by adenylate cyclase: GXM22_08225.
* ATP => dATP. ATP + Formate <=> dATP + CO2 + H2O (R11634, EC 1.1.98.6). Catalysed by ribonucleoside-triphosphate reductase (formate): nrdD (GXM22_13155).
* Guanine => GMP. GMP + Diphosphate <=> Guanine + 5-Phospho-alpha-D-ribose 1-diphosphate (R01229, EC 2.4.2.22, 2.4.2.8). Catalysed by hypoxanthine phosphoribosyltransferase: hpt; xanthine phosphoribosyltransferase: GXM22_03570.
* dGTP => dGMP. dGTP + H2O <=> dGMP + Diphosphate (R01855, EC 3.6.1.-). Catalysed by XTP/dITP diphosphohydrolase: rdgB (GXM22_03780).
* dGMP <=> Deoxyguanosine. dGMP + H2O <=> Deoxyguanosine + Orthophosphate (R01968, EC 3.1.3.5). Catalysed by 5'-nucleotidase / UDP-sugar diphosphatase: GXM22_06780, GXM22_12465.
* dGMP <=> dGDP. ATP + dGMP <=> ADP + dGDP (R02090, EC 2.7.4.8). Catalysed by guanylate kinase: gmk.
* N6-Succino-2-amino-2'-deoxyadenylate => dZMP. N6-Succino-2-amino-2'-deoxyadenylate <=> dZMP + Fumarate (R12851, EC 4.3.2.2). Catalysed by adenylosuccinate lyase: GXM22_05230.
* dZMP => dZDP. dZMP + ATP <=> dZDP + ADP (R12852, EC 2.7.4.8). Catalysed by guanylate kinase: gmk.
* Deoxyguanosine <=> Guanine. Deoxyguanosine + Orthophosphate <=> Guanine + 2-Deoxy-D-ribose 1-phosphate (R01969, EC 2.4.2.1). Catalysed by purine-nucleoside phosphorylase: deoD.
* dGTP => Deoxyguanosine. dGTP + H2O <=> Deoxyguanosine + Triphosphate (R01856, EC 3.1.5.1). Catalysed by dGTPase: GXM22_10080.
* GTP => GMP. GTP + H2O <=> GMP + Diphosphate (R00426, EC 3.6.1.9). Catalysed by nucleoside triphosphate diphosphatase: GXM22_05020.
* GTP => Guanosine 3'-diphosphate 5'-triphosphate. ATP + GTP <=> AMP + Guanosine 3'-diphosphate 5'-triphosphate (R00429, EC 2.7.6.5). Catalysed by GTP diphosphokinase / guanosine-3',5'-bis(diphosphate) 3'-diphosphatase: GXM22_04990; GTP pyrophosphokinase: GXM22_01905.
* Guanosine 3',5'-bis(diphosphate) <=> GDP. Guanosine 3',5'-bis(diphosphate) + H2O <=> GDP + Diphosphate (R00336, EC 3.1.7.2). Catalysed by GTP diphosphokinase / guanosine-3',5'-bis(diphosphate) 3'-diphosphatase: GXM22_04990.
* GTP => 3',5'-Cyclic GMP. GTP <=> 3',5'-Cyclic GMP + Diphosphate (R00434, EC 4.6.1.1). Catalysed by adenylate cyclase: GXM22_08225.
* GTP => dGTP. GTP + Formate <=> dGTP + CO2 + H2O (R11633, EC 1.1.98.6). Catalysed by ribonucleoside-triphosphate reductase (formate): nrdD.
* ITP => IMP. ITP + H2O <=> IMP + Diphosphate (R00720, EC 3.6.1.66). Catalysed by XTP/dITP diphosphohydrolase: rdgB; nucleoside triphosphate diphosphatase: GXM22_05020.
* ADP-ribose => D-Ribose 5-phosphate. ADP-ribose + H2O <=> AMP + D-Ribose 5-phosphate (R01054, EC 3.6.1.13, 3.6.1.-). Catalysed by ADP-ribose diphosphatase: GXM22_00055.
* alpha-D-Ribose 1-phosphate <=> D-Ribose 5-phosphate (R01057, EC 5.4.2.2, 5.4.2.7). Catalysed by phosphoglucomutase: GXM22_04955; phosphopentomutase: GXM22_10810.
* XTP => Xanthosine 5'-phosphate. XTP + H2O <=> Xanthosine 5'-phosphate + Diphosphate (R02720, EC 3.6.1.66). Catalysed by XTP/dITP diphosphohydrolase: rdgB.
* dITP => 2'-Deoxyinosine 5'-phosphate. dITP + H2O <=> 2'-Deoxyinosine 5'-phosphate + Diphosphate (R03531, EC 3.6.1.66). Catalysed by XTP/dITP diphosphohydrolase: rdgB.

The pathway described above: Purine metabolism - Faecalibacterium duncaniae JCM 31915
KEGG pathway fdu00230
Class: Metabolism > Nucleotide metabolism

[Modules complete in this genome]
* PRPP biosynthesis, ribose-5P => PRPP (M00005)
